# Cardiolipin Biosynthesis CL(18:2(9Z,12Z)/16:1(9Z)/20:2(11Z,14Z)/18:4(6Z,9Z,12Z,15Z)) (PW300523)

Organism: Mus musculus
Category: Metabolic
Propagated by homology from PW218815

## Description
Cardiolipin (CL) is an important component of the inner mitochondrial membrane where it constitutes about 20% of the total lipid composition. It is essential for the optimal function of numerous enzymes that are involved in mitochondrial energy metabolism (Wikipedia). Cardiolipin biosynthesis occurs mainly in the mitochondria, but there also exists an alternative synthesis route for CDP-diacylglycerol that takes place in the endoplasmic reticulum. This second route may supplement this pathway. All membrane-localized enzymes are coloured dark green in the image. First, dihydroxyacetone phosphate (or glycerone phosphate) from glycolysis is used by the cytosolic enzyme glycerol-3-phosphate dehydrogenase [NAD(+)] to synthesize sn-glycerol 3-phosphate. Second, the mitochondrial outer membrane enzyme glycerol-3-phosphate acyltransferase esterifies an acyl-group to the sn-1 position of sn-glycerol 3-phosphate to form 1-acyl-sn-glycerol 3-phosphate (lysophosphatidic acid or LPA). Third, the enzyme 1-acyl-sn-glycerol-3-phosphate acyltransferase converts LPA into phosphatidic acid (PA or 1,2-diacyl-sn-glycerol 3-phosphate) by esterifying an acyl-group to the sn-2 position of the glycerol backbone. PA is then transferred to the inner mitochondrial membrane to continue cardiolipin synthesis. Fourth, magnesium-dependent phosphatidate cytidylyltransferase catalyzes the conversion of PA into CDP-diacylglycerol. Fifth, CDP-diacylglycerol--glycerol-3-phosphate 3-phosphatidyltransferase synthesizes phosphatidylglycerophosphate (PGP). Sixth, phosphatidylglycerophosphatase and protein-tyrosine phosphatase dephosphorylates PGP to form phosphatidylglycerol (PG). Last, cardiolipin synthase catalyzes the synthesis of cardiolipin by transferring a phosphatidyl group from a second CDP-diacylglycerol to PG. It requires a divalent metal cation cofactor.

## Reactions among these elements
1. Dihydroxyacetone phosphate + NADH => Glycerol 3-phosphate + NAD; catalysed by Glycerol-3-phosphate dehydrogenase [NAD(+)], cytoplasmic (Gpd1)
2. Linoleoyl-CoA + Glycerol 3-phosphate => Coenzyme A + LysoPA(18:2(9Z,12Z)/0:0); catalysed by Glycerol-3-phosphate acyltransferase (Gpam), glycerol-3-phosphate acyltransferase
3. LysoPA(18:2(9Z,12Z)/0:0) + Palmitoleyl-CoA => PA(18:2(9Z,12Z)/16:1(9Z)) + Coenzyme A; catalysed by 1-Acyl-sn-glycerol-3-phosphate acyltransferase epsilon (Agpat5)
4. Cytidine triphosphate + PA(18:2(9Z,12Z)/16:1(9Z)) => Pyrophosphate + CDP-DG(18:2(9Z,12Z)/16:1(9Z)); catalysed by Phosphatidate cytidylyltransferase 2 (Cds2)
5. CDP-DG(18:2(9Z,12Z)/16:1(9Z)) + Glycerol 3-phosphate => PGP(18:2(9Z,12Z)/16:1(9Z)) + Cytidine monophosphate; catalysed by CDP-diacylglycerol--glycerol-3-phosphate 3-phosphatidyltransferase, mitochondrial (Pgs1)

## Proteins
Glycerol-3-phosphate dehydrogenase [NAD(+)], cytoplasmic (Gpd1, P13707); Glycerol-3-phosphate dehydrogenase [NAD(+)], cytoplasmic (Gpd1, Q5DTS5); 1-Acyl-sn-glycerol-3-phosphate acyltransferase epsilon (Agpat5, Q9D1E8); 1-acyl-sn-glycerol-3-phosphate acyltransferase epsilon (Agpat5, Q8CGN6); Phosphatidate cytidylyltransferase 2 (Cds2, Q99L43); Phosphatidate cytidylyltransferase 2 (Cds2, Q6NSU1); CDP-diacylglycerol--glycerol-3-phosphate 3-phosphatidyltransferase, mitochondrial (Pgs1, Q8BHF7); CDP-diacylglycerol--glycerol-3-phosphate 3-phosphatidyltransferase, mitochondrial (Pgs1, Q8R4R7); Phosphatidylglycerophosphatase and protein-tyrosine phosphatase 1 (Ptpmt1, Q66GT5); Phosphatidylglycerophosphatase and protein-tyrosine phosphatase 1 (Ptpmt1, Q9D622); Glycerol-3-phosphate acyltransferase; Cardiolipin synthase

## Genes in the diagram
Gpam, Crls1

## Metabolites
CDP-DG(18:2(9Z,12Z)/16:1(9Z)); Coenzyme A; Cytidine monophosphate; Cytidine triphosphate; Dihydroxyacetone phosphate; Glycerol 3-phosphate; Hydrogen Ion; Linoleoyl-CoA; LysoPA(18:2(9Z,12Z)/0:0); NAD; NADH; PA(18:2(9Z,12Z)/16:1(9Z)); Palmitoleyl-CoA; PG(16:0/16:0); PGP(18:2(9Z,12Z)/16:1(9Z)); Phosphate; Pyrophosphate; Water